M_tuberculosis_iNJ661m (ankueken/network_reduction_by_balanced_complexes): Reactions with no subsystem
Organism: an organism or community that the file does not name
33 reactions.

reaction | equation | compartment | EC | gene rule | PMID
ALDD19x | H2O + NAD+ + Phenylacetaldehyde -> 2 H+ + NADH + Phenylacetic acid | cytosol | - | - | -
KARA1i | alac_S + H+ + NADPH -> (R)-2,3-Dihydroxy-3-methylbutanoate + NADP+ | cytosol | - | - | -
KARA2i | (S)-2-Aceto-2-hydroxybutanoate + H+ + NADPH -> (R)-2,3-Dihydroxy-3-methylpentanoate + NADP+ | cytosol | - | - | -
NNAT | ATP C10H12N5O13P3 + H+ + Nicotinate D-ribonucleotide -> Deamino-NAD+ + Diphosphate | cytosol | - | - | -
MMM2r+MME_f | Succinyl-CoA -> mmcoa_S | cytosol | - | - | -
PRAMPC+PRMICIi | H2O + 1-(5-Phosphoribosyl)-AMP -> 5-[(5-phospho-1-deoxyribulos-1-ylamino)methylideneamino]-1-(5-phosphoribosyl)imidazole-4-carboxamide | cytosol | - | - | - Closed in the default model.
ACCOACr_f | Acetyl-CoA + ATP C10H12N5O13P3 + Bicarbonate -> ADP C10H12N5O10P2 + H+ + Malonyl CoA C24H33N7O19P3S + Phosphate | cytosol | - | - | -
ACCOACr_b | ADP C10H12N5O10P2 + H+ + Malonyl CoA C24H33N7O19P3S + Phosphate -> Acetyl-CoA + ATP C10H12N5O13P3 + Bicarbonate | cytosol | - | - | -
CITLr_f | Citrate -> Acetate + Oxaloacetate | cytosol | - | - | -
CITLr_b | Acetate + Oxaloacetate -> Citrate | cytosol | - | - | -
MCS | H2O + Oxaloacetate + Propanoyl-CoA -> CoA + H+ + mcit | cytosol | - | - | -
MCONT_f | mcit -> Methylisocitrate | cytosol | - | - | -
MCL | Methylisocitrate -> Pyruvate + Succinate | cytosol | - | - | -
MCONT_b | Methylisocitrate -> mcit | cytosol | - | - | -
DBTSr_f | ATP C10H12N5O13P3 + CO2 + 7,8-Diaminononanoate -> ADP C10H12N5O10P2 + Dethiobiotin + 3 H+ + Phosphate | cytosol | - | - | -
DBTSr_b | ADP C10H12N5O10P2 + Dethiobiotin + 3 H+ + Phosphate -> ATP C10H12N5O13P3 + CO2 + 7,8-Diaminononanoate | cytosol | - | - | -
DHQD_f | 3-Dehydroquinate -> 3-Dehydroshikimate + H2O | cytosol | - | - | -
DHQD_b | 3-Dehydroshikimate + H2O -> 3-Dehydroquinate | cytosol | - | - | -
ECHH_0_f: ECHH 0 | 2 Ferredoxin (oxidized) 2[4Fe-4S] + Hydrogen -> 2 Ferredoxin (reduced) 2[4Fe-4S] + 2 H+ | cytosol | - | - | -
ECHH_0_b: ECHH 0 | 2 Ferredoxin (reduced) 2[4Fe-4S] + 2 H+ -> 2 Ferredoxin (oxidized) 2[4Fe-4S] + Hydrogen | cytosol | - | - | -
GF6PTAr_f | D-Fructose 6-phosphate + L-Glutamine -> D-Glucosamine 6-phosphate + L-Glutamate | cytosol | - | - | -
biomass_Mtb_9_60atp_test_NOF | 0.001681 Acyl phosphatidylinositol mannoside (tuberculosis) + 0.001488 Acyl phosphatidylinositol mannoside di-mannose (tuberculosis) + 0.001335 Acyl phosphatidylinositol mannoside tri-mannose (tuberculosis) + 0.001211 Acyl phosphatidylinositol mannoside tetra-mannose (tuberculosis) + 0.001274 Di-acyl phosphatidylinositol mannoside di-mannose (tuberculosis) + 0.002076 PIM1 + 0.00179 PIM2 + 0.001573 PIM3 + 0.001403 PIM4 + 0.001266 PIM5 + 0.001154 PIM6 + 0.230181 N-Acetyl-D-glucosamine 1-phosphate + 0.405957 L-Alanine + 0.139026 AMP C10H12N5O7P + 0.000731 Arabinan-arabinofuranose-galactofuranosyl(30)-rhamanosyl-N-acetylglucosamyl-undecaprenyl diphosphate (M tb) + 0.015676 Arachidic acid + 0.120416 L-Arginine + 0.047699 L-Asparagine + 0.120308 L-Aspartate + 60 ATP C10H12N5O13P3 + 0.005859 Cardiolipin (dihexadecanoyl, dimethylstearoyl) + 0.250951 CMP C9H12N3O8P + 0.022 L-Cysteine + 0.003492 DAMP C10H12N5O6P + 0.006663 DCMP C9H12N3O7P + 1e-06 Decaprenylphosphoryl-beta-D-arabinofuranose + 1e-06 Decaprenylphosphoryl-beta-D-5-phosphoribose + 0.006659 DGMP C10H12N5O7P + 1e-06 7,8-Dihydrofolate + 0.003653 DTMP C10H13N2O8P + 0.001498 Iron(III) chelated carboxymycobactin T (R=8 carbon, final carbon is carboxyl group) + 1e-06 FMN C17H19N4O9P + 0.055474 D-Galactose + 1e-06 D-Glucosamine 6-phosphate + 0.163152 D-Glucose + 0.05812 L-Glutamine + 0.090007 L-Glutamate + 0.335808 Glycine + 0.025359 Glycerol + 0.243651 GMP C10H12N5O8P + 60 H2O + 0.235152 Hexadecanoate (n-C16:0) + 0.01094 Hexadecenoate (n-C16:1) + 0.058352 Hexacosanoate n C260 C26H51O2 + 0.040617 L-Histidine + 1e-06 Hydroxymethylbilane + 0.087731 L-Isoleucine + 1e-06 Potassium + 0.003338 Keto mycolate (2 cyclopropanated rings) + 0.204706 L-Leucine + 0.03909 L-Lysine + 0.095065 D-Mannose + 0.00784 Methyl behenic acid + 0.001402 Mycobactin S + 0.034889 L-Methionine + 0.001184 Phenolic glycolipid (Mtb) + 0.003291 Keto mycolate (1 cyclopropanated rings) + 0.003365 Methoxy mycolate (1 cyclopropanated ring) + 0.095802 10-methylstearic acid + 1e-06 Menaquinol 8 + 0.011003 Mycolate (2 cyclopropanated rings) + 1e-06 Sodium + 1e-06 NAD+ + 1e-06 NADP+ + 0.034837 Octadecanoate (n-C18:0) + 0.009849 Octadecenoate (n-C18:1) + 0.006798 1,2-sn-glycerol 3-phosphate + 0.00724 1,2-dihexadecanoyl-sn-glycerol 3-phosphate + 0.006407 1,2-sn-glycerol 3-phosphate + 1e-06 Pantetheine 4'-phosphate + 0.001251 Penta-acyl trehalose + 0.000273 Phthiocerol dimycocerosate A (Mtb) + 0.004061 Phosphatidylethanolamine (dihexadecanoyl, n-C16:0) + 0.01885 Peptidoglycan subunit (for Mycobacterium tuberculosis) + 0.01885 Peptidoglycan subunit (for Mycobacterium tuberculosis) + 0.00613 Phosphatidylglycerol (hexadecanoyl, methylstearoyl) + 0.006487 Phosphatidylglycerol (dihexadecanoyl, n-C16:0) + 0.00581 Phosphatidylglycerol (dimethylstearoyl, C19:0) + 0.006453 Phenol palmitic acid + 0.048102 L-Phenylalanine + 1e-06 Protoheme C34H30FeN4O4 + 0.000263 Phenol phthiocerol dimycocerosate (Mtb) + 0.138034 L-Proline + 1e-06 Quinolinate + 0.021723 D-Ribose + 1e-06 Riboflavin C17H20N4O6 + 0.143397 L-Serine + 0.001137 Sulfonated tetra-acyl trehalose + 0.001176 Tetra-acyl trehalose + 1e-06 5,6,7,8-Tetrahydrofolate + 1e-06 Thiamin + 0.135712 L-Threonine + 0.001106 Tetramycolyl hexaarabinoside (tdm1 + tdm2 +tre) (Mtb) + 0.0011 Tetramycolyl hexaarabinoside (tdm1 + tdm3 + tre) (Mtb) + 0.001104 Tetramycolyl hexaarabinoside (tdm1 + tdm4 + tre) (Mtb) + 0.001097 Tetramycolyl hexaarabinoside (tdm2 + tdm3 + tre) (Mtb) + 0.006491 Alpha,alpha'-Trehalose 6-phosphate + 0.00797 Trehalose + 0.006474 Trehalose 2 sulfate + 0.020124 L-Tryptophan + 0.012193 Tetradecanoate (n-C14:0) + 0.031756 L-Tyrosine + 0.001008 Undecaprenyl-diphospho-N-acetylmuramoyl-(N-acetylglucosamine)-L-alanyl-D-glutamyl-L-lysyl-D-alanyl-D-alanine + 0.001008 Undecaprenyl-diphospho-N-acetylmuramoyl-(N-acetylglucosamine)-L-alanyl-gamma-D-glutamyl-L-lysyl-D-alanyl-D-alanine + 0.000986 Undecaprenyl-diphospho-N-acetylmuramoyl-(N-acetylglucosamine)-L-ala-D-glu-meso-2,6-diaminopimeloyl-D-ala-D-ala + 0.002793 UDP-N-acetylmuramate + 1e-06 Undecaprenyl diphosphate + 0.000977 Undecaprenyl-diphospho-N-glycolylmuramoyl-(N-acetylglucosamine)-L-ala-D-glu-meso-2,6-diaminopimeloyl-D-ala-D-ala + 0.131604 UMP C9H11N2O9P + 0.205827 L-Valine -> 60 ADP C10H12N5O10P2 + 60 H+ + 60 Phosphate | cytosol | - | - | -
GF6PTAr_b | D-Glucosamine 6-phosphate + L-Glutamate -> D-Fructose 6-phosphate + L-Glutamine | cytosol | - | - | -
GLUDx_f | L-Glutamate + H2O + NAD+ -> 2-Oxoglutarate + H+ + NADH + Ammonium | cytosol | - | - | -
GLUDx_b | 2-Oxoglutarate + H+ + NADH + Ammonium -> L-Glutamate + H2O + NAD+ | cytosol | - | - | -
PAPR_f | 3'-Phosphoadenylyl sulfate + Reduced thioredoxin -> 2 H+ + Adenosine 3',5'-bisphosphate + Sulfite + Oxidized thioredoxin | cytosol | - | - | -
PAPR_b | 2 H+ + Adenosine 3',5'-bisphosphate + Sulfite + Oxidized thioredoxin -> 3'-Phosphoadenylyl sulfate + Reduced thioredoxin | cytosol | - | - | -
PPGKr_f | D-Glucose + Phosphate -> D-Glucose 6-phosphate + H2O | cytosol | - | - | -
PPGKr_b | D-Glucose 6-phosphate + H2O -> D-Glucose + Phosphate | cytosol | - | - | -
RBK_L1r_f | ATP C10H12N5O13P3 + L-Ribulose -> ADP C10H12N5O10P2 + H+ + L-Ribulose 5-phosphate | cytosol | - | - | -
RBK_L1r_b | ADP C10H12N5O10P2 + H+ + L-Ribulose 5-phosphate -> ATP C10H12N5O13P3 + L-Ribulose | cytosol | - | - | -
TMPKr_f | ATP C10H12N5O13P3 + Thiamin monophosphate -> ADP C10H12N5O10P2 + Thiamine diphosphate | cytosol | - | - | -
TMPKr_b | ADP C10H12N5O10P2 + Thiamine diphosphate -> ATP C10H12N5O13P3 + Thiamin monophosphate | cytosol | - | - | -